Lysine biosynthesis in an organism or community that the file does not name
Subsystem of CC4414_CarveMe_Model (pramotec/GSMN_chlamy), a genome-scale metabolic model of an organism or community that the file does not name. It holds 4 reactions and 2 genes.
The model file names no subsystems; reactions are grouped by the subsystem or pathway that their identifiers have in BiGG, VMH, KEGG or MetaCyc, so a group may be only a fragment of its pathway.

reaction | equation | compartment | EC | gene rule | PMID
DHDPRx_r: Dihydrodipicolinate reductase (NADH) reversible | 2,3-Dihydrodipicolinate + H+ + NADH => NAD+ + 2,3,4,5-Tetrahydrodipicolinate | cytosol | 1.3.1.26 | - | -
THPAT: L-2,3,4,5-tetrahydrodipicolinate N2-acetyltransferase | Acetyl-CoA + H2O + 2,3,4,5-Tetrahydrodipicolinate <=> CoA + N-Acetyl-L-2-amino-6-oxopimelate | cytosol | 2.3.1.-, 2.3.1.89 | - | -
ADAPAT: E N-acetyl-L,L-diaminopimelate aminotransferase | L-Glutamate + N-Acetyl-L-2-amino-6-oxopimelate <=> 2-Oxoglutarate + N6-Acetyl-LL-2,6-diaminoheptanedioate | cytosol | 2.6.1.- | g15305_t1 | -
DAPDA: N-acetyl-L,L-diaminopimelate deacetylase | H2O + N6-Acetyl-LL-2,6-diaminoheptanedioate <=> LL-2,6-Diaminoheptanedioate + Acetate | cytosol | 3.5.1.47 | g11952_t1 | -